One subsystem of 16bestgem Ectocarpus sp6 SP, a genome-scale metabolic model of Ectocarpus: 6 reactions and 21 genes.

- 2 NADP+ + coenzyme A + (R)-mevalonate <=> 2 H+ + 2 NADPH + (S)-3-hydroxy-3-methylglutaryl-CoA in the cytosol. (R)-Mevalonate:NADP+ oxidoreductase (CoA acylating), encoded by (Ecto_sp6_S_contig65_15383_1) or (Ecto_sp6_S_contig38_10908_1) or (Ecto_sp6_S_contig65_15383_1 and Ecto_sp6_S_contig38_10908_1) or (Ecto_sp6_S_contig38_10910_1) or (Ecto_sp6_S_contig7_15941_1).
- acetoacetyl-CoA + H2O + acetyl-CoA <=> H+ + coenzyme A + (S)-3-hydroxy-3-methylglutaryl-CoA in the cytosol. (S)-3-Hydroxy-3-methylglutaryl-CoA acetoacetyl-CoA-lyase, encoded by (Ecto_sp6_S_contig52_13675_1) or (Ecto_sp6_S_contig88_17859_1) or (Ecto_sp6_S_contig62_15040_1) or (Ecto_sp6_S_contig23_7197_1) or (Ecto_sp6_S_contig62_15040_1 and Ecto_sp6_S_contig88_17859_1).
- 2 acetyl-CoA <=> acetoacetyl-CoA + coenzyme A in the cytosol. Acetyl-CoA:acetyl-CoA C-acetyltransferase, encoded by (Ecto_sp6_S_contig8_17181_1) or (Ecto_sp6_S_contig101_808_1) or (Ecto_sp6_S_contig43_12239_1) or (Ecto_sp6_S_contig28_8347_1) or (Ecto_sp6_S_contig13_2729_1) or (Ecto_sp6_S_contig3_8896_1) or (Ecto_sp6_S_contig58_14411_1) or (Ecto_sp6_S_contig76_16696_1).
- (R)-mevalonate + ATP <=> H+ + (R)-5-phosphomevalonate + ADP in the cytosol. ATP:(R)-mevalonate 5-phosphotransferase, encoded by Ecto_sp6_S_contig13_2692_1.
- 3-methylbut-3-en-1-yl phosphate + ATP <=> 3-methylbut-3-en-1-yl diphosphate + ADP in the cytosol. ATP:isopentenyl phosphate phosphotransferase, encoded by Ecto_sp6_S_contig3_9090_1.
- 3-methylbut-3-en-1-yl diphosphate <=> prenyl diphosphate in the cytosol. Isopentenyl-diphosphate delta3-delta2-isomerase, encoded by (Ecto_sp6_S_contig63_15233_1) or (Ecto_sp6_S_contig151_4222_1) or (Ecto_sp6_S_contig54_13954_1).

Genes: Ecto_sp6_S_contig65_15383_1, Ecto_sp6_S_contig38_10908_1, Ecto_sp6_S_contig38_10910_1, Ecto_sp6_S_contig7_15941_1, Ecto_sp6_S_contig8_17181_1, Ecto_sp6_S_contig101_808_1, Ecto_sp6_S_contig43_12239_1, Ecto_sp6_S_contig28_8347_1, Ecto_sp6_S_contig13_2729_1, Ecto_sp6_S_contig3_8896_1, Ecto_sp6_S_contig58_14411_1, Ecto_sp6_S_contig76_16696_1, Ecto_sp6_S_contig52_13675_1, Ecto_sp6_S_contig88_17859_1, Ecto_sp6_S_contig62_15040_1, Ecto_sp6_S_contig23_7197_1, Ecto_sp6_S_contig63_15233_1, Ecto_sp6_S_contig151_4222_1, Ecto_sp6_S_contig54_13954_1, Ecto_sp6_S_contig13_2692_1, Ecto_sp6_S_contig3_9090_1

Subsystem: mevalonate pathway IV (archaea)